One subsystem of EMBL GEMs Methylobacterium radiotolerans JCM 2831, a genome-scale metabolic model of Methylobacterium radiotolerans JCM 2831: 9 reactions and 10 genes.
The model file names no subsystems; reactions are grouped by the subsystem or pathway that their identifiers have in BiGG, VMH, KEGG or MetaCyc, so a group may be only a fragment of its pathway.

- Acetate + ATP ⇌ Acetyl phosphate + ADP in the cytosol. Acetate kinase (EC 2.7.2.15), encoded by MRAD2831_RS44925.
- Acetate + ATP + CoA → Acetyl-CoA + AMP + Diphosphate in the cytosol. Acetyl-CoA synthetase (EC 6.2.1.1), encoded by MRAD2831_RS58945 or acs.
- Acetol + H+ + NADPH → (S)-Propane-1,2-diol + NADP+ in the cytosol. Aldose reductase (acetol), no gene assigned.
- FAD + L-Malate → FADH2 + Oxaloacetate in the cytosol. (S)-Malate:(acceptor) oxidoreductase (EC 1.1.5.4), encoded by mqo.
- H+ + Oxaloacetate → CO2 + Pyruvate in the cytosol. Oxaloacetate decarboxylase (EC 4.1.1.3), encoded by WP_024829314.1.
- D-Lactate + NAD+ ⇌ H+ + NADH + Pyruvate in the cytosol. D-lactate dehydrogenase (EC 1.1.1.28), encoded by MRAD2831_RS39250.
- Reduced glutathione + D-Lactaldehyde + NAD+ ⇌ H+ + (R)-S-Lactoylglutathione + NADH in the cytosol. D-Lactaldehyde NAD+ oxidoreductase (glutathione-formylating), encoded by MRAD2831_RS62780.
- Acetaldehyde + H+ + NADH → Ethanol + NAD+ in the cytosol. Alcohol dehydrogenase  reverse rxn  acetaldehyde   ethanol (EC 1.1.1.71), encoded by MRAD2831_RS43885 or MRAD2831_RS44945.
- Ethanol + NAD+ ⇌ Acetaldehyde + H+ + NADH in the cytosol. Alcohol dehydrogenase (ethanol) (EC 1.1.1.71), encoded by MRAD2831_RS34115 or MRAD2831_RS43885 or MRAD2831_RS44945.

Subsystem: Pyruvate metabolism